Path2Models BMID000000142444: Lipopolysaccharide biosynthesis
Organism: Alcanivorax dieselolei (strain DSM 16502 / CGMCC 1.3690 / B-5)
18 reactions and 16 genes.
The model assigns no subsystems; reactions are grouped by the KEGG pathway of their KEGG reaction, so a group may be only a fragment of its pathway. Arrows are two-way because the pipeline did not curate directions.

reaction | equation | compartment | EC | gene rule | PMID
MNXR4759_i: D-glycero-beta-D-manno-heptose-7-phosphate aldose-ketose-isomerase | sedoheptulose 7-phosphate(2-) ⇌ D-glycero-beta-D-manno-heptose 7-phosphate | intracellular | 5.3.1.28 | B5T_03502 | -
MNXR2785_i: ATP:D-glycero-beta-D-manno-heptose 7-phosphate 1-phosphotransferase | H(+) + D-glycero-beta-D-manno-heptose 1,7-bisphosphate + ADP ⇌ D-glycero-beta-D-manno-heptose 7-phosphate + ATP | intracellular | 2.7.1.167 | B5T_00655 | -
MNXR2786_i: D-glycero-beta-D-manno-heptose 1,7-bisphosphate 7-phosphohydrolase | D-glycero-beta-D-manno-heptose 1,7-bisphosphate + H2O ⇌ D-glycero-beta-D-manno-heptose 1-phosphate + phosphate | intracellular | 3.1.3.82 | B5T_00007 | -
MNXR55602_i: ATP:D-glycero-beta-D-manno-heptose 1-phosphate adenylyltransferase | H(+) + D-glycero-beta-D-manno-heptose 1-phosphate + ATP ⇌ diphosphate(3-) + ADP-D-glycero-D-manno-heptose(2-) | intracellular | 2.7.7.70 | B5T_00655 | -
MNXR3174_i: CTP:3-deoxy-D-manno-octulosonate cytidylyltransferase | H(+) + diphosphate(3-) + CMP-3-deoxy-D-manno-octulosonate ⇌ CTP(3-) + 3-deoxy-D-manno-octulosonate | intracellular | 2.7.7.38 | B5T_02810 | -
MNXR3175_i: 3-Deoxy-D-manno-octulosonate-8-phosphate 8-phosphohydrolase | phosphate + 3-deoxy-D-manno-octulosonate ⇌ 8-phosphonato-3-deoxy-D-manno-oct-2-ulosonate(3-) + H2O | intracellular | 3.1.3.45 | B5T_03573 | -
MNXR3176_i: phosphoenolpyruvate:D-arabinose-5-phosphate C-(1-carboxyvinyl)transferase (phosphate-hydrolysing, 2-carboxy-2-oxoethyl-forming) | D-arabinose 5-phosphate + H2O + phosphoenolpyruvate ⇌ 8-phosphonato-3-deoxy-D-manno-oct-2-ulosonate(3-) + phosphate | intracellular | 2.5.1.55, 4.1.2.16 | B5T_01942 | -
MNXR37169_i: R05146 | (KDO)2-(lauroyl)-lipid IVA + holo-[acyl-carrier protein] ⇌ a dodecanoyl-[acp] + (KDO)2-lipid IVA | intracellular | 2.3.1.- | B5T_00059 or B5T_00653 or B5T_02393 | -
MNXR3620_i: CMP-3-deoxy-D-manno-oct-2-ulosonate:(KDO)-lipid IVA 3-deoxy-D-manno-oct-2-ulosonate transferase | H(+) + CMP + (KDO)2-lipid IVA ⇌ (KDO)-lipid IVA + CMP-3-deoxy-D-manno-octulosonate | intracellular | 2.4.99.13 | B5T_00660 | -
MNXR3619_i: CMP-3-deoxy-D-manno-oct-2-ulosonate:lipid IVA 3-deoxy-D-manno-oct-2-ulosonate transferase | H(+) + (KDO)-lipid IVA + CMP ⇌ lipid IVA(4-) + CMP-3-deoxy-D-manno-octulosonate | intracellular | 2.4.99.12 | B5T_00660 | -
MNXR5010_i: ATP:2,3,2',3'-tetrakis(3-hydroxytetradecanoyl)-D-glucosaminyl-beta-D-1,6-glucosaminyl-alpha-phosphate 4-O'-phosphotransferase | H(+) + lipid IVA(4-) + ADP ⇌ lipid A disaccharide + ATP | intracellular | 2.7.1.130 | B5T_02811 | -
MNXR55674_i: UDP-2,3-bis(3-hydroxytetradecanoyl)glucosamine:2,3-bis-(3-hydroxytetradecanoyl)-alpha-D-glucosaminyl-1-phosphate 2,3-bis(3-hydroxytetradecanoyl)-glucosaminyltransferase | H(+) + lipid A disaccharide + UDP ⇌ UDP-2,3-bis(3-hydroxytetradecanoyl)-D-glucosamine(2-) + lipid X(2-) | intracellular | 2.4.1.182 | B5T_01934 | -
MNXR5314_i: UDP-2,3-bis[(3R)-3-hydroxymyristoyl]-alpha-D-glucosamine 2,3-bis[(3R)-3-hydroxymyristoyl]-beta-D-glucosaminyl 1-phosphate phosphohydrolase | 2 H(+) + lipid X(2-) + UMP(2-) ⇌ UDP-2,3-bis(3-hydroxytetradecanoyl)-D-glucosamine(2-) + H2O | intracellular | 3.6.1.54 | B5T_02391 | -
MNXR36061_i: (3R)-3-hydroxymyristoyl-[acyl-carrier protein]:UDP-3-O-[(3R)-3-hydroxymyristoyl]-alpha-D-glucosamine N-acetyltransferase | UDP-2,3-bis(3-hydroxytetradecanoyl)-D-glucosamine(2-) + holo-[acyl-carrier protein] ⇌ (3R)-3-Hydroxytetradecanoyl-[acyl-carrier protein] + UDP-3-O-[(3R)-3-hydroxytetradecanoyl]-D-glucosamine(1-) | intracellular | 2.3.1.191 | B5T_01931 | -
MNXR36064_i: (R)-3-Hydroxytetradecanoly-[acyl-carrier-protein]:UDP-N-acetyl-glucosamine 3-O-(3-hydroxytetradecanoyl)transferase | UDP-3-O-[(3R)-3-hydroxytetradecanoyl]-N-acetyl-alpha-D-glucosamine + holo-[acyl-carrier protein] ⇌ (3R)-3-Hydroxytetradecanoyl-[acyl-carrier protein] + UDP-N-acetyl-alpha-D-glucosamine(2-) | intracellular | 2.3.1.129 | B5T_01933 | -
MNXR56025_i: UDP-3-O-[(3R)-3-hydroxymyristoyl]-N-acetylglucosamine amidohydrolase | H2O + UDP-3-O-[(3R)-3-hydroxytetradecanoyl]-N-acetyl-alpha-D-glucosamine ⇌ UDP-3-O-[(3R)-3-hydroxytetradecanoyl]-D-glucosamine(1-) + acetate | intracellular | 3.5.1.108 | B5T_03482 | -
MNXR9056_i: D-glycero-alpha-D-manno-heptose 1,7-bisphosphate 7-phosphohydrolase | H2O + D-glycero-alpha-D-manno-heptose 1,7-bisphosphate ⇌ D-glycero-alpha-D-manno-heptose 1-phosphate + phosphate | intracellular | 3.1.3.83 | B5T_00007 | -
MNXR19003_i: D-glycero-alpha-D-manno-heptose 7-phosphate aldose-ketose-isomerase | sedoheptulose 7-phosphate(2-) ⇌ D-glycero-alpha-D-manno-heptose 7-phosphate | intracellular | 5.3.1.28 | B5T_03502 | -